Serinicoccus-marinus (paromita98/RECONSTRUCTION-OF-GENOME-SCALE-METABOLIC-MODEL): jasmonic acid biosynthesis
Organism: Serinicoccus marinus
25 reactions and 6 genes.

- CoA + 3-Oxoadipyl-CoA -> Acetyl-CoA + Succinyl-CoA in the cytosol. Succinyl-CoA:acetyl-CoA C-acyltransferase (EC 2.3.1.9, 2.3.1.16), encoded by NZ_CP043808_1_2551709_2550459 or NZ_CP043808_1_568861_567644.
- Acetyl-CoA + Propionyl-CoA <-> CoA + 2-Methylacetoacetyl-CoA in the cytosol. acetyl-CoA:propanoyl-CoA 2-C-acetyltransferase (EC 2.3.1.9, 2.3.1.16), encoded by NZ_CP043808_1_2551709_2550459 or NZ_CP043808_1_568861_567644.
- Acetyl-CoA + Butyryl-CoA <-> CoA + 3-Oxohexanoyl-CoA in the cytosol. butanoyl-CoA:acetyl-CoA C-butanoyltransferase (EC 2.3.1.9, 2.3.1.16), encoded by NZ_CP043808_1_2551709_2550459 or NZ_CP043808_1_568861_567644.
- Acetyl-CoA + Octanoyl-CoA <-> CoA + 3-Oxodecanoyl-CoA in the cytosol. Octanoyl-CoA:acetyl-CoA C-acyltransferase (EC 2.3.1.9, 2.3.1.16), encoded by NZ_CP043808_1_2551709_2550459 or NZ_CP043808_1_568861_567644.
- Acetyl-CoA + Myristoyl-CoA <-> CoA + 3-Oxopalmitoyl-CoA in the cytosol. myristoyl-CoA:acetylCoA C-myristoyltransferase (EC 2.3.1.9, 2.3.1.16), encoded by NZ_CP043808_1_2551709_2550459 or NZ_CP043808_1_568861_567644.
- Acetyl-CoA + Decanoyl-CoA <-> CoA + 3-Oxododecanoyl-CoA in the cytosol. Decanoyl-CoA:acetyl-CoA C-acyltransferase (EC 2.3.1.9, 2.3.1.16), encoded by NZ_CP043808_1_2551709_2550459 or NZ_CP043808_1_568861_567644.
- Acetyl-CoA + Hexanoyl-CoA <-> CoA + 3-Oxooctanoyl-CoA in the cytosol. Hexanoyl-CoA:acetyl-CoA C-acyltransferase (EC 2.3.1.9, 2.3.1.16), encoded by NZ_CP043808_1_2551709_2550459 or NZ_CP043808_1_568861_567644.
- CoA + Benzoyl acetyl-CoA <-> H+ + Acetyl-CoA + Benzoyl-CoA in the cytosol. rxn03796 (EC 2.3.1.9, 2.3.1.16), encoded by NZ_CP043808_1_2551709_2550459 or NZ_CP043808_1_568861_567644.
- Acetyl-CoA + Acyl-CoA <-> CoA + 3-Oxoacyl-CoA in the cytosol. Acyl-CoA:acetyl-CoA C-acyltransferase (EC 2.3.1.9, 2.3.1.16), encoded by NZ_CP043808_1_2551709_2550459 or NZ_CP043808_1_568861_567644.
- Acetyl-CoA + Lauroyl-CoA <-> CoA + 3-Oxotetradecanoyl-CoA in the cytosol. Lauroyl-CoA:acetyl-CoA C-acyltransferase (EC 2.3.1.9, 2.3.1.16), encoded by NZ_CP043808_1_2551709_2550459 or NZ_CP043808_1_568861_567644.
- Acetyl-CoA + OPC6-CoA <-> CoA + 3-Oxo-OPC8-CoA in the cytosol. rxn07681 (EC 2.3.1.9, 2.3.1.16), encoded by NZ_CP043808_1_2551709_2550459 or NZ_CP043808_1_568861_567644.
- Acetyl-CoA + OPC4-CoA <-> CoA + 3-Oxo-OPC6-CoA in the cytosol. rxn07685 (EC 2.3.1.9, 2.3.1.16), encoded by NZ_CP043808_1_2551709_2550459 or NZ_CP043808_1_568861_567644.
- Acetyl-CoA + (+)-7-Isojasmonic acid CoA <-> CoA + 3-Oxo-OPC4-CoA in the cytosol. rxn07689 (EC 2.3.1.9, 2.3.1.16), encoded by NZ_CP043808_1_2551709_2550459 or NZ_CP043808_1_568861_567644.
- Acetyl-CoA + (4Z,7Z,10Z,13Z,16Z,19Z)-Docosahexaenoyl-CoA <-> CoA + (6Z,9Z,12Z,15Z,18Z,21Z)-3-Oxotetracosahexa-6,9,12,15,18,21-enoyl-CoA in the cytosol. rxn07727 (EC 2.3.1.9, 2.3.1.16), encoded by NZ_CP043808_1_2551709_2550459 or NZ_CP043808_1_568861_567644.
- Acetyl-CoA + (4Z,7Z,10Z,13Z,16Z)-Docosapentaenoyl-CoA <-> CoA + (6Z,9Z,12Z,15Z,18Z)-3-Oxotetracosapenta-6,9,12,15,18-enoyl-CoA in the cytosol. rxn07743 (EC 2.3.1.9, 2.3.1.16), encoded by NZ_CP043808_1_2551709_2550459 or NZ_CP043808_1_568861_567644.
- CoA + 7-Methyl-3-oxo-6-octenoyl-CoA <-> Acetyl-CoA + 5-Methylhex-4-enoyl-CoA in the cytosol. 7-methyl-3-oxo-6-octenoyl-CoA:acetyl-CoA C-acyltransferase (EC 2.3.1.9, 2.3.1.16), encoded by NZ_CP043808_1_2551709_2550459 or NZ_CP043808_1_568861_567644.
- CoA + 5-Methyl-3-oxo-4-hexenoyl-CoA <-> H+ + Acetyl-CoA + Dimethylacryloyl-CoA in the cytosol. 3-methylcrotonyl-CoA:acetyl-CoA C-acyltransferase (EC 2.3.1.9, 2.3.1.16), encoded by NZ_CP043808_1_2551709_2550459 or NZ_CP043808_1_568861_567644.
- CoA + 3alpha,7alpha-Dihydroxy-5beta-24-oxocholestanoyl-CoA -> Propionyl-CoA + Chenodeoxyglycocholoyl-CoA in the cytosol. acetyl-CoA C-acyltransferase, putative / 3-ketoacyl-CoA thiolase, putative (EC 2.3.1.9, 2.3.1.16), encoded by NZ_CP043808_1_2551709_2550459 or NZ_CP043808_1_568861_567644.
- H2O + Acyl-CoA -> 2 H+ + CoA + Carboxylic acid in the cytosol. Acyl-CoA hydrolase (EC 3.1.2.20), encoded by NZ_CP043808_1_762128_761322.
- CoA + 3-Oxostearoyl-CoA -> H+ + Acetyl-CoA + Palmitoyl-CoA in the cytosol. 3-ketoacyl-CoA thiolase (EC 2.3.1.9, 2.3.1.16), encoded by NZ_CP043808_1_2551709_2550459 or NZ_CP043808_1_568861_567644.
- O2 + Palmitoyl-CoA -> H2O2 + (2E)-Hexadecenoyl-CoA in the cytosol. acyl-CoA oxidase (hexadecanoyl-CoA), peroxisomal (EC 1.3.3.6), encoded by NZ_CP043808_1_1190269_1189148 or NZ_CP043808_1_2552489_2554324 or NZ_CP043808_1_3218600_3217449.
- H+ + O2 + strcoa -> H2O2 + (2E)-Octadecenoyl-CoA in the cytosol. acyl-CoA oxidase (octadecanoyl-CoA), peroxisomal (EC 1.3.3.6), encoded by NZ_CP043808_1_1190269_1189148 or NZ_CP043808_1_2552489_2554324 or NZ_CP043808_1_3218600_3217449.
- O2 + Myristoyl-CoA -> H2O2 + (2E)-Tetradecenoyl-CoA in the cytosol. acyl-CoA oxidase (EC 1.3.3.6), encoded by NZ_CP043808_1_1190269_1189148 or NZ_CP043808_1_2552489_2554324 or NZ_CP043808_1_3218600_3217449.
- O2 + Lauroyl-CoA -> H2O2 + (2E)-Dodecenoyl-CoA in the cytosol. acyl-CoA oxidase (dodecanoyl-CoA), peroxisomal (EC 1.3.3.6), encoded by NZ_CP043808_1_1190269_1189148 or NZ_CP043808_1_2552489_2554324 or NZ_CP043808_1_3218600_3217449.
- O2 + Decanoyl-CoA -> H2O2 + (2E)-Decenoyl-CoA in the cytosol. acyl-CoA oxidase (decanoyl-CoA), peroxisomal (EC 1.3.3.6), encoded by NZ_CP043808_1_1190269_1189148 or NZ_CP043808_1_2552489_2554324 or NZ_CP043808_1_3218600_3217449.

Genes: NZ_CP043808_1_2551709_2550459, NZ_CP043808_1_568861_567644, NZ_CP043808_1_762128_761322, NZ_CP043808_1_1190269_1189148, NZ_CP043808_1_2552489_2554324, NZ_CP043808_1_3218600_3217449